Organism: Rattus norvegicus
Category: Metabolic
Propagated by homology from PW024408

Reactions among these elements:
1. Dihydroxyacetone phosphate + NADH => Glycerol 3-phosphate + NAD; catalysed by Glycerol-3-phosphate dehydrogenase [NAD(+)], cytoplasmic
2. Erucoyl-CoA + Glycerol 3-phosphate => Coenzyme A + LysoPA(22:1(13Z)/0:0); catalysed by Glycerol-3-phosphate acyltransferase (Gpat2)
3. LysoPA(22:1(13Z)/0:0) + cis-Vaccenoyl-CoA => Coenzyme A + PA(22:1(13Z)/18:1(11Z)); catalysed by 1-Acyl-sn-glycerol-3-phosphate acyltransferase
4. PA(22:1(13Z)/18:1(11Z)) + Water => DG(22:1(13Z)/18:1(11Z)/0:0) + Phosphate; catalysed by Phosphatidate phosphatase
5. DG(22:1(13Z)/18:1(11Z)/0:0) + α-Linolenoyl-CoA => TG(22:1(13Z)/18:1(11Z)/18:3(9Z,12Z,15Z)) + Coenzyme A; catalysed by Diacylglycerol O-acyltransferase

Proteins:
Glycerol-3-phosphate dehydrogenase [NAD(+)], cytoplasmic (Gpd1, Q5I0F4)

Metabolites:
cis-Vaccenoyl-CoA; Coenzyme A; DG(22:1(13Z)/18:1(11Z)/0:0); Dihydroxyacetone phosphate; Erucoyl-CoA; Glycerol 3-phosphate; Hydrogen Ion; LysoPA(22:1(13Z)/0:0); NAD; NADH; PA(22:1(13Z)/18:1(11Z)); Phosphate; TG(22:1(13Z)/18:1(11Z)/18:3(9Z,12Z,15Z)); Water; α-Linolenoyl-CoA

Summary:
A triglyceride (TG, triacylglycerol, TAG, or triacylglyceride) is an ester derived from glycerol and three fatty acids. Triglycerides are the main constituents of body fat in humans and other animals, as well as vegetable fat. They are also present in the blood to enable the bidirectional transference of adipose fat and blood glucose from the liver, and are a major component of human skin oils. (Wikipedia) De novo biosynthesis of triglycerides is also known as the phosphatidic acid pathway, and it is mainly associated with the liver and adipose tissue. All membrane-localized enzymes are coloured dark green in the image. First, dihydroxyacetone phosphate (or glycerone phosphate) from glycolysis is used by the cytosolic enzyme glycerol-3-phosphate dehydrogenase [NAD(+)] to synthesize sn-glycerol 3-phosphate. Second, the mitochondrial outer membrane enzyme glycerol-3-phosphate acyltransferase esterifies an acyl-group to the sn-1 position of sn-glycerol 3-phosphate to form 1-acyl-sn-glycerol 3-phosphate (lysophosphatidic acid or LPA). The next three steps are localized to the endoplasmic reticulum membrane. The enzyme 1-acyl-sn-glycerol-3-phosphate acyltransferase converts LPA into phosphatidic acid (1,2-diacyl-sn-glycerol 3-phosphate) by esterifying an acyl-group to the sn-2 position of the glycerol backbone. Next, magnesium-dependent phosphatidate phosphatase catalyzes the conversion of phosphatidic acid into diacylglycerol. Last, the enzyme diacylglycerol O-acyltransferase synthesizes triacylglycerol from diacylglycerol and a fatty acyl-CoA.

Pathway: De Novo Triacylglycerol Biosynthesis TG(22:1(13Z)/18:1(11Z)/18:3(9Z,12Z,15Z)) (PW174025)